A KEGG organism pathway
Organism: Lentilactobacillus curieae (Prokaryotes > Bacteria > Bacilli > Lentilactobacillus)
The steps and any description are KEGG's general ones. This genome's genes are matched to them by orthology.

Reaction sequence 1:
(1) Glycerone phosphate <=> D-Glyceraldehyde 3-phosphate. D-Glyceraldehyde 3-phosphate <=> Glycerone phosphate (R01015, EC 5.3.1.1). Catalysed by triosephosphate isomerase (TIM): PL11_007995.
(2) D-Glyceraldehyde 3-phosphate <=> 3-Phospho-D-glyceroyl phosphate. D-Glyceraldehyde 3-phosphate + Orthophosphate + NAD+ <=> 3-Phospho-D-glyceroyl phosphate + NADH + H+ (R01061, EC 1.2.1.12). Catalysed by glyceraldehyde 3-phosphate dehydrogenase (phosphorylating): PL11_007985.
(3) 3-Phospho-D-glyceroyl phosphate <=> 3-Phospho-D-glycerate. ATP + 3-Phospho-D-glycerate <=> ADP + 3-Phospho-D-glyceroyl phosphate (R01512, EC 2.7.2.3). Catalysed by phosphoglycerate kinase: PL11_007990.
(4) 3-Phospho-D-glycerate <=> 2-Phospho-D-glycerate. 2-Phospho-D-glycerate <=> 3-Phospho-D-glycerate (R01518, EC 5.4.2.11). Catalysed by 2,3-bisphosphoglycerate-dependent phosphoglycerate mutase: gpmA (PL11_001575), PL11_007575.
(5) 2-Phospho-D-glycerate <=> Phosphoenolpyruvate. 2-Phospho-D-glycerate <=> Phosphoenolpyruvate + H2O (R00658, EC 4.2.1.11). Catalysed by enolase 1/2/3: PL11_008000.
(6) Phosphoenolpyruvate => Pyruvate. ATP + Pyruvate <=> ADP + Phosphoenolpyruvate (R00200, EC 2.7.1.40). Catalysed by pyruvate kinase: PL11_009325.

Reaction sequence 2:
(1) beta-D-Glucose 6-phosphate => D-Glucono-1,5-lactone 6-phosphate. beta-D-Glucose 6-phosphate + NADP+ <=> D-Glucono-1,5-lactone 6-phosphate + NADPH + H+ (R02736, EC 1.1.1.363, 1.1.1.49). Catalysed by glucose-6-phosphate 1-dehydrogenase: PL11_004670. Alternatively: beta-D-Glucose 6-phosphate + NAD+ <=> D-Glucono-1,5-lactone 6-phosphate + NADH + H+ (R10907, EC 1.1.1.363). Catalysed by glucose-6-phosphate 1-dehydrogenase: PL11_004670.
(2) D-Glucono-1,5-lactone 6-phosphate => 6-Phospho-D-gluconate. D-Glucono-1,5-lactone 6-phosphate + H2O <=> 6-Phospho-D-gluconate (R02035, EC 3.1.1.31). Catalysed by 6-phosphogluconolactonase: PL11_005230.
(3) 6-Phospho-D-gluconate => D-Ribulose 5-phosphate. 6-Phospho-D-gluconate + NADP+ <=> D-Ribulose 5-phosphate + CO2 + NADPH + H+ (R01528, EC 1.1.1.44). Catalysed by 6-phosphogluconate dehydrogenase: PL11_004665, PL11_004865. Alternatively: 6-Phospho-D-gluconate + NAD+ <=> D-Ribulose 5-phosphate + CO2 + NADH + H+ (R10221, EC 1.1.1.343). Catalysed by 6-phosphogluconate dehydrogenase: PL11_004665, PL11_004865.

Reaction sequence 3:
(1) D-Fructose 6-phosphate <=> D-arabino-Hex-3-ulose 6-phosphate. D-arabino-Hex-3-ulose 6-phosphate <=> D-Fructose 6-phosphate (R05339, EC 5.3.1.27). Catalysed by 6-phospho-3-hexuloisomerase: PL11_004195.
(2) D-arabino-Hex-3-ulose 6-phosphate <=> D-Ribulose 5-phosphate. D-Ribulose 5-phosphate + Formaldehyde <=> D-arabino-Hex-3-ulose 6-phosphate (R05338, EC 4.1.2.43). Catalysed by 3-hexulose-6-phosphate synthase: PL11_004190.
(3) D-Ribulose 5-phosphate <=> D-Ribose 5-phosphate. D-Ribose 5-phosphate <=> D-Ribulose 5-phosphate (R01056, EC 5.3.1.6). Catalysed by ribose 5-phosphate isomerase A: PL11_007585.

Reaction sequence 4:
(1) Acetyl-CoA <=> Acetyl phosphate. Acetyl-CoA + Orthophosphate <=> CoA + Acetyl phosphate (R00230, EC 2.3.1.8). Catalysed by phosphate acetyltransferase: PL11_008045.
(2) Acetyl phosphate <=> Acetate. ATP + Acetate <=> ADP + Acetyl phosphate (R00315, EC 2.7.2.1). Catalysed by acetate kinase: PL11_004910, PL11_009695.

Reaction sequence 5 (genes listed for only part of it):
(1) beta-D-Glucose 6-phosphate => D-Glucono-1,5-lactone 6-phosphate. Reaction R02736 (PL11_004670), as in step 1 of reaction sequence 2. Alternatively: Reaction R10907 (PL11_004670), as in step 1 of reaction sequence 2.
(2) D-Glucono-1,5-lactone 6-phosphate => 6-Phospho-D-gluconate. Reaction R02035 (PL11_005230), as in step 2 of reaction sequence 2.
(3) 6-Phospho-D-gluconate => D-Ribulose 5-phosphate. Reaction R01528 (PL11_004665, PL11_004865), as in step 3 of reaction sequence 2. Alternatively: Reaction R10221 (PL11_004665, PL11_004865), as in step 3 of reaction sequence 2.
(4) D-Ribulose 5-phosphate <=> D-Xylulose 5-phosphate (R01529, EC 5.1.3.1). Catalysed by ribulose-phosphate 3-epimerase: PL11_008840.
(5) From the product of step 3: D-Ribulose 5-phosphate <=> D-Ribose 5-phosphate. Reaction R01056 (PL11_007585), as in step 3 of reaction sequence 3.
(6) D-Ribose 5-phosphate + D-Xylulose 5-phosphate <=> Sedoheptulose 7-phosphate + D-Glyceraldehyde 3-phosphate. Reaction R01641. No gene is listed for this step.
(7) Sedoheptulose 7-phosphate + D-Glyceraldehyde 3-phosphate <=> D-Erythrose 4-phosphate + D-Fructose 6-phosphate. Reaction R08575. No gene is listed for this step.
(8) D-Erythrose 4-phosphate + D-Xylulose 5-phosphate <=> D-Fructose 6-phosphate + D-Glyceraldehyde 3-phosphate. Reaction R01067. No gene is listed for this step.
(9) D-Fructose 6-phosphate <=> alpha-D-Glucose 6-phosphate. alpha-D-Glucose 6-phosphate <=> D-Fructose 6-phosphate (R13199, EC 5.3.1.9). Catalysed by glucose-6-phosphate isomerase: pgi (PL11_000045), pgi (PL11_001525).
(10) alpha-D-Glucose 6-phosphate <=> beta-D-Glucose 6-phosphate (R02739, EC 5.3.1.9). Catalysed by glucose-6-phosphate isomerase: pgi.

Reaction sequence 6 (genes listed for only part of it):
(1) D-Gluconic acid => 2-Dehydro-3-deoxy-D-gluconate. Reaction R01538. No gene is listed for this step.
(2) 2-Dehydro-3-deoxy-D-gluconate => 2-Dehydro-3-deoxy-6-phospho-D-gluconate. ATP + 2-Dehydro-3-deoxy-D-gluconate <=> ADP + 2-Dehydro-3-deoxy-6-phospho-D-gluconate (R01541, EC 2.7.1.45). Catalysed by 2-dehydro-3-deoxygluconokinase: PL11_002675, PL11_002890.
(3) 2-Dehydro-3-deoxy-6-phospho-D-gluconate <=> D-Glyceraldehyde 3-phosphate + Pyruvate (R05605, EC 4.1.2.14). Catalysed by 2-dehydro-3-deoxyphosphogluconate aldolase / (4S)-4-hydroxy-2-oxoglutarate aldolase: PL11_002670, PL11_002895.
(4) D-Glyceraldehyde 3-phosphate <=> 3-Phospho-D-glyceroyl phosphate. Reaction R01061 (PL11_007985), as in step 2 of reaction sequence 1.
(5) 3-Phospho-D-glyceroyl phosphate <=> 3-Phospho-D-glycerate. Reaction R01512 (PL11_007990), as in step 3 of reaction sequence 1.

Reaction sequence 7 (genes listed for only part of it):
(1) 3-Phospho-D-glycerate => 3-Phosphonooxypyruvate. 3-Phospho-D-glycerate + NAD+ <=> 3-Phosphonooxypyruvate + NADH + H+ (R01513, EC 1.1.1.95). Catalysed by D-3-phosphoglycerate dehydrogenase / 2-oxoglutarate reductase: PL11_001220, PL11_003665.
(2) 3-Phosphonooxypyruvate => O-Phospho-L-serine. O-Phospho-L-serine + 2-Oxoglutarate <=> 3-Phosphonooxypyruvate + L-Glutamate (R04173, EC 2.6.1.52). Catalysed by phosphoserine aminotransferase: PL11_003660.
(3) O-Phospho-L-serine => L-Serine. Reaction R00582. No gene is listed for this step.

Further reactions:
- Acetyl-CoA => Malonyl-CoA. ATP + Acetyl-CoA + HCO3- <=> ADP + Orthophosphate + Malonyl-CoA (R00742, EC 6.4.1.2). Catalysed by acetyl-CoA carboxylase, biotin carboxylase subunit: PL11_002845, PL11_006805; acetyl-CoA carboxylase carboxyl transferase subunit alpha: PL11_006815; acetyl-CoA carboxylase carboxyl transferase subunit beta: PL11_006810; acetyl-CoA carboxylase biotin carboxyl carrier protein: PL11_002840, PL11_006795.
- Fumarate <=> (S)-Malate. (S)-Malate <=> Fumarate + H2O (R01082, EC 4.2.1.2). Catalysed by fumarate hydratase, class II: PL11_002925.
- Acetoacetyl-CoA <=> Acetyl-CoA. 2 Acetyl-CoA <=> CoA + Acetoacetyl-CoA (R00238, EC 2.3.1.9). Catalysed by acetyl-CoA C-acetyltransferase: PL11_004625.
- 2-Oxoglutarate <=> Isocitrate. Isocitrate + NADP+ <=> 2-Oxoglutarate + CO2 + NADPH + H+ (R00267, EC 1.1.1.42). Catalysed by isocitrate dehydrogenase: PL11_005605.
- alpha-D-Glucose => alpha-D-Glucose 6-phosphate. ATP + alpha-D-Glucose <=> ADP + alpha-D-Glucose 6-phosphate (R01786, EC 2.7.1.2). Catalysed by glucokinase: PL11_008660.
- Glycine => L-Serine. 5,10-Methylenetetrahydrofolate + Glycine + H2O <=> Tetrahydrofolate + L-Serine (R00945, EC 2.1.2.1). Catalysed by glycine hydroxymethyltransferase: glyA (PL11_010140).
- Hydroxypyruvate => D-Glycerate. D-Glycerate + NAD+ <=> Hydroxypyruvate + NADH + H+ (R01388, EC 1.1.1.29). Catalysed by glycerate dehydrogenase: PL11_005745.
- Glycine => Ammonia. Glycine + Tetrahydrofolate + NAD+ <=> 5,10-Methylenetetrahydrofolate + Ammonia + CO2 + NADH + H+ (R01221, EC 1.4.1.27). Catalysed by dihydrolipoyl dehydrogenase: PL11_000595; glycine cleavage system H protein: PL11_005010.
- Formate + Tetrahydrofolate => 10-Formyltetrahydrofolate. Tetrahydrofolate + Formate + ATP <=> ADP + Orthophosphate + 10-Formyltetrahydrofolate (R00943, EC 6.3.4.3). Catalysed by formate--tetrahydrofolate ligase: PL11_009065.
- 10-Formyltetrahydrofolate => 5,10-Methenyltetrahydrofolate. 5,10-Methenyltetrahydrofolate + H2O <=> 10-Formyltetrahydrofolate + H+ (R01655, EC 3.5.4.9). Catalysed by methylenetetrahydrofolate dehydrogenase (NADP+) / methenyltetrahydrofolate cyclohydrolase: PL11_008755.
- 5,10-Methenyltetrahydrofolate => 5,10-Methylenetetrahydrofolate. 5,10-Methylenetetrahydrofolate + NADP+ <=> 5,10-Methenyltetrahydrofolate + NADPH (R01220, EC 1.5.1.5). Catalysed by methylenetetrahydrofolate dehydrogenase (NADP+) / methenyltetrahydrofolate cyclohydrolase: PL11_008755.
- 5,10-Methylenetetrahydrofolate => 5-Methyltetrahydrofolate. 5-Methyltetrahydrofolate + NAD+ <=> 5,10-Methylenetetrahydrofolate + NADH + H+ (R07168, EC 1.5.1.54). Catalysed by methylenetetrahydrofolate reductase (NADH): PL11_003575.
- Dihydrolipoylprotein => Lipoylprotein. Dihydrolipoylprotein + NAD+ <=> Lipoylprotein + NADH + H+ (R03815, EC 1.8.1.4). Catalysed by dihydrolipoyl dehydrogenase: PL11_000595.
- D-Ribose 5-phosphate <=> 5-Phospho-alpha-D-ribose 1-diphosphate. ATP + D-Ribose 5-phosphate <=> AMP + 5-Phospho-alpha-D-ribose 1-diphosphate (R01049, EC 2.7.6.1). Catalysed by ribose-phosphate pyrophosphokinase: PL11_000665, PL11_007155.
- Pyruvate => Acetyl-CoA. Pyruvate + CoA + NAD+ <=> Acetyl-CoA + CO2 + NADH + H+ (R00209, EC 1.2.1.104). Catalysed by pyruvate dehydrogenase E1 component subunit alpha: PL11_000610; pyruvate dehydrogenase E1 component subunit beta: PL11_000605; dihydrolipoyl dehydrogenase: PL11_000595; pyruvate dehydrogenase E2 component (dihydrolipoyllysine-residue acetyltransferase): PL11_000600.
- 2-Oxoglutarate => Succinyl-CoA. 2-Oxoglutarate + CoA + NAD+ <=> Succinyl-CoA + CO2 + NADH + H+ (R08549, EC 1.2.1.105). Catalysed by dihydrolipoyl dehydrogenase: PL11_000595.
- alpha-D-Glucose 6-phosphate <=> beta-D-Fructose 6-phosphate (R02740, EC 5.3.1.9). Catalysed by glucose-6-phosphate isomerase: pgi.
- Ammonia => Carbamoyl phosphate. ATP + Ammonia + HCO3- <=> ADP + Carbamoyl phosphate + H2O (R00150, EC 2.7.2.2). Catalysed by carbamate kinase: PL11_002490, PL11_002940.
- D-Gluconic acid => 6-Phospho-D-gluconate. ATP + D-Gluconic acid <=> ADP + 6-Phospho-D-gluconate (R01737, EC 2.7.1.12). Catalysed by gluconokinase: PL11_006845.

The pathway described above: Carbon metabolism - Lentilactobacillus curieae
KEGG pathway lcu01200
Class: Pathway map

Modules complete in this genome:
- Glycolysis, core module involving three-carbon compounds (M00002)
- PRPP biosynthesis, ribose-5P => PRPP (M00005)
- Pentose phosphate pathway, oxidative phase, glucose-6P => ribulose-5P (M00006)
- Phosphate acetyltransferase-acetate kinase pathway, acetyl-CoA => acetate (M00579)
- Pentose phosphate pathway, archaea, fructose-6P => ribose-5P (M00580)
- Pyruvate oxidation, pyruvate => acetyl-CoA (M00307)
